Butanoate metabolism in Trichodesmium erythraeum (strain IMS101)
Subsystem of Path2Models BMID000000141235, a genome-scale metabolic model of Trichodesmium erythraeum (strain IMS101). It holds 8 reactions and 14 genes.
The model assigns no subsystems; reactions are grouped by the KEGG pathway of their KEGG reaction, so a group may be only a fragment of its pathway. Arrows are two-way because the pipeline did not curate directions.

- 2 H(+) + NADH(2-) + succinate(2-) ⇌ 4-oxobutanoate + H2O + NAD(+) in the intracellular. Succinate-semialdehyde:NAD+ oxidoreductase (EC 1.2.1.16, 1.2.1.24), encoded by Tery_1926. KEGG R00713.
- 2 H(+) + succinate(2-) + NADPH ⇌ 4-oxobutanoate + H2O + NADP(+) in the intracellular. Succinate-semialdehyde:NADP+ oxidoreductase (EC 1.2.1.16, 1.2.1.79), encoded by Tery_1926. KEGG R00714.
- H(+) + butanal + NADPH ⇌ butan-1-ol + NADP(+) in the intracellular. R03545 (EC 1.1.1.-), no gene assigned. KEGG R03545.
- H(+) + butanoyl-CoA + NADPH ⇌ butanal + CoA + NADP(+) in the intracellular. butanal:NADP+ oxidoreductase (CoA-acylating) (EC 1.2.1.10, 1.2.1.57), no gene assigned. KEGG R01173.
- succinate(2-) + Ubiquinone ⇌ Ubiquinol + fumarate(2-) in the intracellular. Succinate:ubiquinone oxidoreductase (EC 1.3.5.1), encoded by Tery_0453 or Tery_2474 or Tery_3726. KEGG R02164.
- H(+) + 2 pyruvate ⇌ CO(2) + 2-acetyllactate in the intracellular. pyruvate:pyruvate acetaldehydetransferase (decarboxylating) (EC 2.2.1.6, 4.1.3.18), encoded by Tery_1850 or Tery_1928 or Tery_2843 or MetaCyc_GJDR_1862_MONOMER or MetaCyc_GJDR_1941_MONOMER or MetaCyc_GJDR_2868_MONOMER. KEGG R00006, R00226.
- H(+) + CO(2) + reduced ferredoxin + acetyl-CoA(4-) ⇌ CoA + oxidized ferredoxin + pyruvate in the intracellular. pyruvate:ferredoxin 2-oxidoreductase (CoA-acetylating) (EC 1.2.7.-, 1.2.7.1), encoded by Tery_1831 or Tery_3171 or Tery_5066 or Tery_5078. KEGG R01196.
- CoA + pyruvate ⇌ acetyl-CoA(4-) + formate in the intracellular. Acetyl-CoA:formate C-acetyltransferase (EC 1.97.1.4, 2.3.1.54), encoded by Tery_1831 or Tery_3171 or Tery_5066 or Tery_5078. KEGG R00212.

Genes: Tery_1926, Tery_1850, Tery_1928, Tery_2843, MetaCyc_GJDR_1862_MONOMER, MetaCyc_GJDR_1941_MONOMER, MetaCyc_GJDR_2868_MONOMER, Tery_1831, Tery_3171, Tery_5066, Tery_5078, Tery_0453, Tery_2474, Tery_3726